# De Novo Triacylglycerol Biosynthesis TG(16:0/24:0/20:2(11Z,14Z)) (SMP0032833, PW033733)

Organism: Homo sapiens
Category: Metabolite Pathway / Metabolic

## Description
A triglyceride (TG, triacylglycerol, TAG, or triacylglyceride) is an ester derived from glycerol and three fatty acids. Triglycerides are the main constituents of body fat in humans and other animals, as well as vegetable fat. They are also present in the blood to enable the bidirectional transference of adipose fat and blood glucose from the liver, and are a major component of human skin oils. (Wikipedia) De novo biosynthesis of triglycerides is also known as the phosphatidic acid pathway, and it is mainly associated with the liver and adipose tissue. All membrane-localized enzymes are coloured dark green in the image. First, dihydroxyacetone phosphate (or glycerone phosphate) from glycolysis is used by the cytosolic enzyme glycerol-3-phosphate dehydrogenase [NAD(+)] to synthesize sn-glycerol 3-phosphate. Second, the mitochondrial outer membrane enzyme glycerol-3-phosphate acyltransferase esterifies an acyl-group to the sn-1 position of sn-glycerol 3-phosphate to form 1-acyl-sn-glycerol 3-phosphate (lysophosphatidic acid or LPA). The next three steps are localized to the endoplasmic reticulum membrane. The enzyme 1-acyl-sn-glycerol-3-phosphate acyltransferase converts LPA into phosphatidic acid (1,2-diacyl-sn-glycerol 3-phosphate) by esterifying an acyl-group to the sn-2 position of the glycerol backbone. Next, magnesium-dependent phosphatidate phosphatase catalyzes the conversion of phosphatidic acid into diacylglycerol. Last, the enzyme diacylglycerol O-acyltransferase synthesizes triacylglycerol from diacylglycerol and a fatty acyl-CoA.

## Proteins
Glycerol-3-phosphate acyltransferase 1, mitochondrial (GPAM, Q9HCL2); Glycerol-3-phosphate dehydrogenase [NAD(+)], cytoplasmic (GPD1, P21695); 1-acyl-sn-glycerol-3-phosphate acyltransferase alpha (AGPAT1, Q99943); Diacylglycerol O-acyltransferase 1 (DGAT1, O75907); Phosphatidate phosphatase LPIN1 (LPIN1, Q14693)

## Metabolites
Coenzyme A; DG(16:0/24:0/0:0); Dihydroxyacetone phosphate; Eicosadienoyl-CoA; Glycerol 3-phosphate; Hydrogen Ion; LPA(16:0/0:0); NAD; NADH; PA(16:0/24:0); Palmityl-CoA; Phosphate; TG(16:0/24:0/20:2(11Z,14Z)); Tetracosanoyl-CoA; Water

## Reactions and transport
1. NADH + Dihydroxyacetone phosphate + Hydrogen Ion => NAD + Glycerol 3-phosphate; catalysed by Glycerol-3-phosphate dehydrogenase [NAD(+)], cytoplasmic (GPD1)
2. Palmityl-CoA + Glycerol 3-phosphate => Coenzyme A + LPA(16:0/0:0); catalysed by Glycerol-3-phosphate acyltransferase 1, mitochondrial (GPAM)
3. Tetracosanoyl-CoA + LPA(16:0/0:0) => Coenzyme A + PA(16:0/24:0); catalysed by 1-acyl-sn-glycerol-3-phosphate acyltransferase alpha (AGPAT1)
4. Water + PA(16:0/24:0) => DG(16:0/24:0/0:0) + Phosphate; catalysed by Phosphatidate phosphatase LPIN1 (LPIN1)
5. DG(16:0/24:0/0:0) + Eicosadienoyl-CoA => Coenzyme A + TG(16:0/24:0/20:2(11Z,14Z)); catalysed by Diacylglycerol O-acyltransferase 1 (DGAT1)

## Linked pathways
Glycolysis via Dihydroxyacetone phosphate

## References
PMID 18238778, PMID 21873652, PMID 16214399, PMID 8944226, PMID 24549054, PMID 7772607, PMID 14702039, PMID 17974005